S-Adenosyl-L-Methionine Biosynthesis (SMP0435837)

Organism: Buchnera aphidicola str. Cc (Cinara cedri)
Category: Metabolite Pathway / Metabolic
Propagated by homology from SMP0000857

Summary
S-adenosyl-L-methionine biosynthesis(SAM) is synthesized in the cytosol of the cell from L-methionine and ATP. This reaction is catalyzed by methionine adenosyltransferase. L methione is taken up from the environment through a complex reaction coupled transport and then proceeds too synthesize the s adenosylmethionine through a adenosylmethionine synthase. S-adenosylmethionine then interacts with a hydrogen ion through an adenosylmethionine decarboxylase resulting in a carbon dioxide and a S-adenosyl 3-methioninamine. This compound interacts with a putrescine through a spermidine synthase resulting in a spermidine, a hydrogen ion and a S-methyl-5'-thioadenosine. The latter compound is degraded by interacting with a water molecule through a 5' methylthioadenosine nucleosidase resulting in an adenine and a S-methylthioribose which is then release into the environment